iSMUL-20150609-smul33 (euba/BacArena): 2-methylcitrate cycle I
Organism: an organism or community that the file does not name
4 reactions and 4 genes.

reaction | equation | compartment | EC | gene rule | PMID
Propionate-CoA ligase EC-6.2.1.17 | propanoate + ATP + CoA → AMP + propionyl-CoA + diphosphate | cytosol | 6.2.1.17 | SMUL_2195 | -
2-methylcitrate synthase EC-2.3.3.5 | oxaloacetate + propionyl-CoA + H2O → (2S,3S)-2-methylcitrate + H+ + CoA | cytosol | - | SMUL_2197 | -
2-Methylcitrate dehydratase EC-4.2.1.79 | (2S,3S)-2-methylcitrate → cis-2-methylaconitate + H2O | cytosol | - | SMUL_2198 | -
2-methylisocitrate dehydratase EC-4.2.1.99 | H2O + cis-2-methylaconitate → (2R,3S)-2-methylisocitrate | cytosol | - | SMUL_1600 | -